One subsystem of Microcystis_aeruginosa_NIES-843_net_KBase_model (jackmeersman/ComputationalBiologyResearch), a genome-scale metabolic model of Microcystis aeruginosa: 15 reactions and 25 genes.
The model file names no subsystems; reactions are grouped by the subsystem or pathway that their identifiers have in BiGG, VMH, KEGG or MetaCyc, so a group may be only a fragment of its pathway.

1. Succinate-semialdehyde:NADP+ oxidoreductase, EC 1.2.1.16, 1.2.1.79
   H2O + NADP + 4-Oxobutanoate → NADPH + Succinate + 2 H+  (cytosol_0)
   Genes: kb|g.1551.peg.1223

2. L-Aspartic acid:oxygen oxidoreductase (deaminating), EC 1.4.3.16, 1.4.3.2
   H2O + O2 + L-Aspartate → NH3 + H2O2 + Oxaloacetate  (cytosol_0)
   Genes: kb|g.1551.peg.2486

3. L-Aspartate:2-oxoglutarate aminotransferase, EC 2.6.1.1
   2-Oxoglutarate + L-Aspartate ⇌ L-Glutamate + Oxaloacetate  (cytosol_0)
   Genes: kb|g.1551.peg.3286 or kb|g.1551.peg.4524 or kb|g.1551.peg.2110 or kb|g.1551.peg.1321 or kb|g.1551.peg.1683

4. L glutamine D fructose 6 phosphate isomerase deaminating, EC 2.6.1.16
   L-Glutamine + D-fructose-6-phosphate ⇌ L-Glutamate + D-Glucosamine phosphate  (cytosol_0)
   Genes: kb|g.1551.peg.1909

5. S 1 pyrroline 5 carboxylate NAD oxidoreductase, EC 1.5.1.12
   2 H2O + NAD + 1-Pyrroline-5-carboxylate ⇌ NADH + L-Glutamate + H+  (cytosol_0)
   Genes: kb|g.1551.peg.4676

6. L-Glutamate:ammonia ligase (ADP-forming), EC 6.3.1.2
   ATP + NH3 + L-Glutamate → ADP + Phosphate + L-Glutamine + H+  (cytosol_0)
   Genes: ((kb|g.1551.peg.5117)) or ((kb|g.1551.peg.360))

7. L-Glutamine amidohydrolase, EC 3.5.1.2, 3.5.1.38, 6.3.5.4
   H2O + L-Glutamine → NH3 + L-Glutamate  (cytosol_0)
   Genes: ((kb|g.1551.peg.2017 or kb|g.1551.peg.5026)) or ((kb|g.1551.peg.2805))

8. L-Glutamate:NADP+ oxidoreductase (deaminating), EC 1.4.1.3, 1.4.1.4
   H2O + NADP + L-Glutamate ⇌ NADPH + NH3 + 2-Oxoglutarate + H+  (cytosol_0)
   Genes: kb|g.1551.peg.5281

9. L-Glutamate:NADP+ oxidoreductase (transaminating), EC 1.4.1.13
   NADP + 2 L-Glutamate ⇌ NADPH + 2-Oxoglutarate + L-Glutamine + H+  (cytosol_0)
   Genes: (kb|g.1551.peg.763) and (kb|g.1551.peg.5323)

10. L glutamate 1 carboxy lyase 4 aminobutanoate forming, EC 4.1.1.15
   L-Glutamate + H+ → CO2 + GABA  (cytosol_0)
   Genes: ((kb|g.1551.peg.3139)) or ((kb|g.1551.peg.833))

11. Succinate-semialdehyde:NAD+ oxidoreductase, EC 1.2.1.16, 1.2.1.24
   H2O + NAD + 4-Oxobutanoate → NADH + Succinate + 2 H+  (cytosol_0)
   Genes: kb|g.1551.peg.1223

12. Carbon dioxide ammonia ligase ADP forming carbamate phosphorylating, EC 6.3.4.16, 6.3.4.16-
   H2O + 2 ATP + CO2 + NH3 ⇌ 2 ADP + Phosphate + 3 H+ + Carbamoylphosphate  (cytosol_0)
   Genes: kb|g.1551.peg.333

13. L-Alanine:NAD+ oxidoreductase (deaminating), EC 1.4.1.1
   H2O + NAD + L-Alanine ⇌ NADH + NH3 + Pyruvate + H+  (cytosol_0)
   Genes: kb|g.1551.peg.5399

14. L-Citrulline:L-aspartate ligase (AMP-forming), EC 6.3.4.5
   ATP + L-Aspartate + Citrulline ⇌ PPi + AMP + 2 H+ + L-Argininosuccinate  (cytosol_0)
   Genes: kb|g.1551.peg.1733

15. 2 Nomega L argininosuccinate arginine lyase fumarate forming, EC 4.3.2.1
   L-Argininosuccinate ⇌ L-Arginine + Fumarate  (cytosol_0)
   Genes: kb|g.1551.peg.490 or kb|g.1551.peg.3825 or kb|g.1551.peg.501

Subsystem: Alanine, aspartate and glutamate metabolism